One subsystem of AGORA2 Barnesiella intestinihominis YIT 11860, a genome-scale metabolic model of Barnesiella intestinihominis YIT 11860, version 2.01: 12 reactions and 12 genes.

reaction | equation | compartment | EC | gene rule | PMID
adenylsuccinate lyase | N6-(1,2-Dicarboxyethyl)-AMP ⇌ AMP + Fumarate | cytosol | 4.3.2.2 | 742726.3.peg.2458 | -
adenylosuccinate lyase | (S)-2-[5-Amino-1-(5-phospho-D-ribosyl)imidazole-4-carboxamido]succinate ⇌ 5-Amino-1-(5-Phospho-D-ribosyl)imidazole-4-carboxamide + Fumarate | cytosol | 4.3.2.2 | 742726.3.peg.2458 | -
Phosphoribosylaminoimidazolecarboxamide Formyltransferase | 10-Formyltetrahydrofolate + 5-Amino-1-(5-Phospho-D-ribosyl)imidazole-4-carboxamide ⇌ 5-Formamido-1-(5-phospho-D-ribosyl)imidazole-4-carboxamide + 5,6,7,8-Tetrahydrofolate | cytosol | 2.1.2.3 | 742726.3.576_12.peg | -
IMP Cyclohydrolase | Water + IMP ⇌ 5-Formamido-1-(5-phospho-D-ribosyl)imidazole-4-carboxamide | cytosol | 2.1.2.3, 3.5.4.10 | 742726.3.576_12.peg | -
Glutamine Phosphoribosyldiphosphate Amidotransferase | L-glutamine + Water + 5-Phospho-alpha-D-ribose 1-diphosphate → L-glutamate + Diphosphate + 5-Phospho-beta-D-ribosylamine | cytosol | 2.4.2.14 | 742726.3.1685.peg or 742726.3.1869.peg | -
phosphoribosylglycinamide synthetase | ATP + Glycine + 5-Phospho-beta-D-ribosylamine → ADP + N1-(5-Phospho-D-ribosyl)glycinamide + proton + hydrogenphosphate | cytosol | 6.3.4.13 | 742726.3.2738.peg | -
phosphoribosylglycinamide formyltransferase, irreversible | 10-Formyltetrahydrofolate + N1-(5-Phospho-D-ribosyl)glycinamide → N2-Formyl-N1-(5-phospho-D-ribosyl)glycinamide + proton + 5,6,7,8-Tetrahydrofolate | cytosol | 2.1.2.2 | 742726.3.2337_4.peg or 742726.3.2950_3.peg | -
Phosphoribosylformylglycinamidine Synthase | ATP + N2-Formyl-N1-(5-phospho-D-ribosyl)glycinamide + L-glutamine + Water → ADP + 2-(Formamido)-N1-(5-phospho-D-ribosyl)acetamidine + L-glutamate + proton + hydrogenphosphate | cytosol | 6.3.5.3 | 742726.3.1868_5_6.peg or 742726.3.1868_5_6.peg | -
phosphoribosylaminoimidazole synthase | ATP + 2-(Formamido)-N1-(5-phospho-D-ribosyl)acetamidine → ADP + 5-amino-1-(5-phospho-D-ribosyl)imidazole + 2 proton + hydrogenphosphate | cytosol | 6.3.3.1 | 742726.3.2158_8.peg | -
Phosphoribosylaminoimidazole carboxylase | 5-amino-1-(5-phospho-D-ribosyl)imidazole + ATP + Bicarbonate → 5-amino-1-(5-phospho-D-ribosyl)imidazole-4-carboxylate + ADP + proton + hydrogenphosphate | cytosol | 4.1.1.21 | 742726.3.2806_22.peg | -
phosphoribosylaminoimidazolesuccinocarboxamide synthase | 5-amino-1-(5-phospho-D-ribosyl)imidazole-4-carboxylate + L-aspartate + ATP → (S)-2-[5-Amino-1-(5-phospho-D-ribosyl)imidazole-4-carboxamido]succinate + ADP + proton + hydrogenphosphate | cytosol | 6.3.2.6 | 742726.3.756_10.peg | -
GAR transformylase-T | ATP + Formate + N1-(5-Phospho-D-ribosyl)glycinamide → ADP + N2-Formyl-N1-(5-phospho-D-ribosyl)glycinamide + proton + hydrogenphosphate | cytosol | 2.1.2.- | g.27473.CDS.2462 | -

Subsystem: Purine synthesis